Ascorbate and aldarate metabolism in Heliobacterium modesticaldum (strain ATCC 51547 / Ice1)
Subsystem of Path2Models BMID000000140394, a genome-scale metabolic model of Heliobacterium modesticaldum (strain ATCC 51547 / Ice1). It holds 2 reactions and 1 gene.
The model assigns no subsystems; reactions are grouped by the KEGG pathway of their KEGG reaction, so a group may be only a fragment of its pathway. Arrows are two-way because the pipeline did not curate directions.

1. UDP-glucose:NAD+ 6-oxidoreductase (MNXR24865_i), EC 1.1.1.22
   H2O + UDP-D-glucose(2-) + 2 NAD(+) ⇌ 3 H(+) + 2 NADH(2-) + UDP-alpha-D-glucuronate(3-)  (intracellular)

2. L-ribulose-5-phosphate 4-epimerase (MNXR4588_i), EC 5.1.3.4
   D-xylulose 5-phosphate(2-) ⇌ L-ribulose 5-phosphate(2-)  (intracellular)
   Genes: MetaCyc_GI46_1717_MONOMER